AGORA2 Helicobacter pylori R055a: Inositol phosphate metabolism
Organism: Helicobacter pylori R055a
3 reactions and 4 genes.
Reactions are grouped by the subsystem they have in other AGORA2 strains.

reaction | equation | compartment | EC | gene rule | PMID
Inositol-1, 4, 5-Trisphosphate 3-Kinase | ATP + 1D-myo-inositol 1,4,5-trisphosphate(6-) -> ADP + H+ + 1D-myo-inositol 1,3,4,5-tetrakisphosphate(8-) | cytoplasm | - | OUQ_RS04880 or WP_000833913.1 | -
myo-Inositol-hexakisphosphate 6-phosphohydrolase | H2O + myo-inositol hexakisphosphate(12-) <-> myo-inositol 1,3,4,5,6-pentakisphosphate(10-) + phosphate | cytoplasm | - | OUQ_RS05180 | -
ATP:1-phosphatidyl-1D-myo-inositol-4-phosphate 5-phosphotransferase | ATP + 1-phosphatidyl-1D-myo-inositol 4-phosphate(3-) <-> ADP + H+ + phosphatidylinositol 4,5-bisphosphate | cytoplasm | - | WP_001164271.1 | -

Genes: OUQ_RS04880, WP_000833913.1, OUQ_RS05180, WP_001164271.1